# Cardiolipin Biosynthesis CL(10:0/12:0/16:1(9Z)/24:0) (SMP0003039, PW003837)

Organism: Saccharomyces cerevisiae
Category: Metabolite Pathway / Metabolic

## Description
The biosynthesis of cardiolipin (CL) begins in the endoplasmic reticulum. Glycerone phosphate interacts with an NADPH resulting in the release of NADP and glycerol 3-phosphate. Glycerol 3-phosphate reacts with glycerol-3-phosphate O-acyltransferase resulting in the release of 1-acyl-sn-glycerol 3-phosphate (lysophosphatidic acid or LysoPA). The resulting compound reacts with an acyl-CoA via lysophosphatidate acyltransferase, resulting in the release of a phosphatidic acid (PA or 1,2-diacyl-sn-glycerol 3-phosphate). Phosphatidic acid is transported to the mitochondrial outer membrane. Once in, it gets transported into the mitochondrial inner membrane. The phosphatidic acid reacts with cytidine triphosphate through a phosphatidate cytidyltransferase resulting in the release of a CDP-diacylglycerol (CDP-DG). The resulting compound reacts with a glycerol 3-phosphate through a CDP-diacylglycerol-glycerol-3-phosphate 3-phosphatidyltransferase resulting in the release of cytidine monophosphate and phosphatidylglycerophosphate (PGP). PGP reacts with phosphatidylglycerophosphatase GEP4 resulting in the release of phosphatidylglycerol (PG). PG reacts with a CDP-DG through a cardiolipin synthase resulting in the release of CL and cytidine monophosphate. Cardiolipin remodelling begins with the removal of an acyl chain to form 1-monolysocardiolipin (1-MLCL) via the lipase Cld1p. This is followed by the enzyme Taz1p transferring an acyl chain from a phospholipid (e.g. phosphatidylcholine) to reform cardiolipin.

## Proteins
Glycerol-3-phosphate O-acyltransferase 2 (GPT2, P36148); Glycerol-3-phosphate O-acyltransferase 1 (SCT1, P32784); acyl-CoA:lyso-phospholipid acyltransferase (ALE1, Q08548); Probable 1-acyl-sn-glycerol-3-phosphate acyltransferase (SLC1, P33333); Lipase 4 (TGL4, P36165); Lysophosphatidic acid:oleoyl-CoA acyltransferase 1 (LOA1, Q06508); Lipase 5 (TGL5, Q12043); CDP-diacylglycerol--glycerol-3-phosphate 3-phosphatidyltransferase (PGS1, P25578); Phosphatidate cytidylyltransferase, mitochondrial (TAM41, P53230); Phosphatidylglycerophosphatase GEP4, mitochondrial (GEP4, P38812); Protein UPS1, mitochondrial (UPS1, Q05776); Mitochondrial distribution and morphology protein 34 (MDM34, P53083); Phosphatidate cytidylyltransferase (CDS1, P38221); Mitochondrial distribution and morphology protein 35 (MDM35, O60200); Maintenance of mitochondrial morphology protein 1 (MMM1, P41800); Mitochondrial distribution and morphology protein 10 (MDM10, P18409); Mitochondrial distribution and morphology protein 12 (MDM12, Q92328); Cardiolipin synthase (CMP-forming) (CRD1, Q07560); lipase Cldp1 (CENPK1137D_3078, N1P9W4); transacylase Taz1p (CENPK1137D_1833, N1NWI7)

## Metabolites
(2E)-Hexadecenoyl-CoA; 1-MLCL(0:0/10:0/12:0/16:1(9Z)); 1-palmitoylglycerol 3-phosphate; 2-MLCL(10:0/12:0/16:1(9Z)/0:0); CDP-DG(10:0/12:0); CDP-DG(16:1(9Z)/24:0); CL(10:0/12:0/16:1(9Z)/24:0); Coenzyme A; Cytidine monophosphate; Cytidine triphosphate; Glycerol 3-phosphate; Glycerone phosphate; Hydrogen Ion; NADP; NADPH; PA(10:0/12:0); PG(16:0/16:0); PGP(16:0/16:0); Palmityl-CoA; Phosphate; Pyrophosphate; Water

## Reactions
1. Hydrogen Ion + Glycerone phosphate + NADPH => NADP + Glycerol 3-phosphate
2. (2E)-Hexadecenoyl-CoA + Glycerol 3-phosphate => Coenzyme A + 1-palmitoylglycerol 3-phosphate; catalyst: Glycerol-3-phosphate O-acyltransferase (GPT2, SCT1)
3. Palmityl-CoA + 1-palmitoylglycerol 3-phosphate => Coenzyme A + PA(10:0/12:0); catalyst: oleoyl-CoA: lysophosphatidate acyltransferase (LOA1, ALE1, TGL4, SLC1, TGL5)
4. Transport: PA(10:0/12:0) [Endoplasmic Reticulum] => PA(10:0/12:0) [Mitochondrial Outer Membrane]; transporter: ERMES COMPLEX (MMM1, MDM12, MDM10, MDM34)
5. Transport: PA(10:0/12:0) [Mitochondrial Outer Membrane] => PA(10:0/12:0) [Inner Membrane]; transporter: Ups1/Mdm35p heterodimer (UPS1, MDM35)
6. PA(10:0/12:0) + Cytidine triphosphate + Hydrogen Ion => CDP-DG(10:0/12:0) + Pyrophosphate; catalyst: Phosphatidate cytidylyltransferase (CDS1, TAM41); EC 2.7.7.41
7. CDP-DG(10:0/12:0) + Glycerol 3-phosphate => Cytidine monophosphate + PGP(16:0/16:0) + Hydrogen Ion; catalyst: CDP-diacylglycerol--glycerol-3-phosphate 3-phosphatidyltransferase (PGS1); EC 2.7.8.5
8. Water + PGP(16:0/16:0) => PG(16:0/16:0) + Phosphate; catalyst: Phosphatidylglycerophosphatase GEP4, mitochondrial (GEP4); EC 3.1.3.27
9. PG(16:0/16:0) + CDP-DG(16:1(9Z)/24:0) => Cytidine monophosphate + Hydrogen Ion + CL(10:0/12:0/16:1(9Z)/24:0); catalyst: Cardiolipin synthase (CMP-forming) (CRD1); EC 2.7.8.41
10. CL(10:0/12:0/16:1(9Z)/24:0) => CL(10:0/12:0/16:1(9Z)/24:0) (the change is not specified)
11. CL(10:0/12:0/16:1(9Z)/24:0) => 1-MLCL(0:0/10:0/12:0/16:1(9Z)); catalyst: lipase Cldp1 (CENPK1137D_3078)
12. 1-MLCL(0:0/10:0/12:0/16:1(9Z)) => 2-MLCL(10:0/12:0/16:1(9Z)/0:0)
13. 2-MLCL(10:0/12:0/16:1(9Z)/0:0) => 2-MLCL(10:0/12:0/16:1(9Z)/0:0) (the change is not specified)
14. 2-MLCL(10:0/12:0/16:1(9Z)/0:0) => CL(10:0/12:0/16:1(9Z)/24:0); catalyst: transacylase Taz1p (CENPK1137D_1833)

## References
PMID 8196651, PMID 7961476, PMID 15210723, PMID 7476212, PMID 8789261, PMID 9169874, PMID 11544256, PMID 8196765, PMID 24374639, PMID 7608137, PMID 1332308, PMID 8972579, PMID 8203164